One subsystem of Lactobacillus reuteri strain LR0 (Tjmoutinho/Lactobacillus), a genome-scale metabolic model of Limosilactobacillus reuteri: 4 reactions and 5 genes.
The model file names no subsystems; reactions are grouped by the subsystem or pathway that their identifiers have in BiGG, VMH, KEGG or MetaCyc, so a group may be only a fragment of its pathway.

reaction | equation | compartment | EC | gene rule | PMID
Palmitoyl-CoA:retinol O-acyltransferase | Palmitoyl-CoA + Retinol <=> CoA + Retinol palmitate | cytosol | 2.3.1.76 | 1598_._311_._peg_._661 | -
Acyl-CoA:retinol O-acyltransferase | Retinol + Acyl-CoA <=> CoA + H+ + Retinyl ester | cytosol | 2.3.1.76 | 1598_._311_._peg_._661 | -
Retinol:NAD+ oxidoreductase | NAD + Retinol <=> NADH + H+ + Retinal | cytosol | 1.1.1.1, 1.1.1.105 | 1598_._311_._peg_._1699 or 1598_._311_._peg_._451 or 1598_._311_._peg_._837 or 1598_._311_._peg_._917 | -
Palmitoyl-CoA:retinol O-acyltransferase | Palmitoyl-CoA + 11-cis-Retinol <=> CoA + 11-cis-Retinyl palmitate | cytosol | 2.3.1.76 | 1598_._311_._peg_._661 | -

Genes: 1598_._311_._peg_._661, 1598_._311_._peg_._1699, 1598_._311_._peg_._451, 1598_._311_._peg_._837, 1598_._311_._peg_._917

Subsystem: Retinol metabolism